Transport in Escherichia coli (genome 562.46737) (part 2 of 2)
Subsystem of BiGGr 562_46737, a genome-scale metabolic model of Escherichia coli (genome 562.46737). It holds 132 reactions and 101 genes.
The model file names no subsystems; reactions are grouped by the subsystem or pathway that their identifiers have in BiGG, VMH, KEGG or MetaCyc, so a group may be only a fragment of its pathway.

reaction | equation | compartment | EC | gene rule | PMID
Phosphatidylglycerophosphate transport via ABC system (n-C16:1, periplasm) | ATP(4-) [cytosol] + water [cytosol] + Phosphatidylglycerophosphate (dihexadec-9-enoyl, n-C16:1) [cytosol] → ADP(3-) [cytosol] + hydron [cytosol] + Phosphatidylglycerophosphate (dihexadec-9-enoyl, n-C16:1) [periplasm] + hydrogenphosphate [cytosol] | several | - | BNDDDPBB_03684 | -
Phosphatidylglycerophosphate transport via ABC system (n-C18:1, periplasm) | ATP(4-) [cytosol] + water [cytosol] + Phosphatidylglycerophosphate (dioctadec-11-enoyl, n-C18:1) [cytosol] → ADP(3-) [cytosol] + hydron [cytosol] + Phosphatidylglycerophosphate (dioctadec-11-enoyl, n-C18:1) [periplasm] + hydrogenphosphate [cytosol] | several | - | BNDDDPBB_03684 | -
Phosphatidate transport via ABC system (n-C12:0, periplasm) | ATP(4-) [cytosol] + water [cytosol] + 1,2-didodecanoyl-sn-glycerol 3-phosphate [cytosol] → ADP(3-) [cytosol] + hydron [cytosol] + 1,2-didodecanoyl-sn-glycerol 3-phosphate [periplasm] + hydrogenphosphate [cytosol] | several | - | BNDDDPBB_03684 | -
Phosphatidate transport via ABC system (n-C18:1, periplasm) | ATP(4-) [cytosol] + water [cytosol] + 1,2-dioctadec-11-enoyl-sn-glycerol 3-phosphate [cytosol] → ADP(3-) [cytosol] + hydron [cytosol] + 1,2-dioctadec-11-enoyl-sn-glycerol 3-phosphate [periplasm] + hydrogenphosphate [cytosol] | several | - | BNDDDPBB_03684 | -
2-Acyl-sn-glycero-3-phosphoglycerol (n-C14:0) transporter via facilitated diffusion (periplasm) | 2-Acyl-sn-glycero-3-phosphoglycerol (n-C14:0) [periplasm] → 2-Acyl-sn-glycero-3-phosphoglycerol (n-C14:0) [cytosol] | several | - | BNDDDPBB_00996 | -
2-Acyl-sn-glycero-3-phosphoglycerol (n-C16:0) transporter via facilitated diffusion (periplasm) | 2-Acyl-sn-glycero-3-phosphoglycerol (n-C16:0) [periplasm] → 2-Acyl-sn-glycero-3-phosphoglycerol (n-C16:0) [cytosol] | several | - | BNDDDPBB_00996 | -
Phosphatidylglycerol transport via ABC system (n-C16:0, periplasm) | ATP(4-) [cytosol] + water [cytosol] + Phosphatidylglycerol (dihexadecanoyl, n-C16:0) [cytosol] → ADP(3-) [cytosol] + hydron [cytosol] + Phosphatidylglycerol (dihexadecanoyl, n-C16:0) [periplasm] + hydrogenphosphate [cytosol] | several | - | BNDDDPBB_03684 | -
Phosphatidylglycerophosphate transport via ABC system (n-C14:0, periplasm) | ATP(4-) [cytosol] + water [cytosol] + Phosphatidylglycerophosphate (ditetradecanoyl, n-C14:0) [cytosol] → ADP(3-) [cytosol] + hydron [cytosol] + Phosphatidylglycerophosphate (ditetradecanoyl, n-C14:0) [periplasm] + hydrogenphosphate [cytosol] | several | - | BNDDDPBB_03684 | -
Maltohexaose transport via diffusion (extracellular to periplasm) irreversible | Maltohexaose [extracellular space] → Maltohexaose [periplasm] | several | - | BNDDDPBB_05033 | -
Maltohexaose transport via ABC system (periplasm) | ATP(4-) [cytosol] + water [cytosol] + Maltohexaose [periplasm] → ADP(3-) [cytosol] + hydron [cytosol] + Maltohexaose [cytosol] + hydrogenphosphate [cytosol] | several | - | BNDDDPBB_05035 and BNDDDPBB_05037 and BNDDDPBB_05036 and BNDDDPBB_05034 | -
2,3-diaminopropionate transport via diffusion | 2,3-diaminopropionate [extracellular space] ⇌ 2,3-diaminopropionate [periplasm] | several | - | BNDDDPBB_04417 or BNDDDPBB_03669 or BNDDDPBB_02499 or BNDDDPBB_01613 | -
Murein polymerizing transglycosylase | 2 undecaprenyldiphospho-N-acetyl-(N-acetylglucosaminyl)muramoyl-L-alanyl-D-gamma-glutamyl-meso-2,6-diaminopimeloyl-D-alanyl-D-alanine(4-) [cytosol] → 2 hydron [cytosol] + Two linked disacharide pentapeptide murein units (uncrosslinked, middle of chain) [periplasm] + 2 ditrans,polycis-undecaprenyl diphosphate(3-) [cytosol] | several | - | (BNDDDPBB_03267 and BNDDDPBB_04595 and BNDDDPBB_00606) or (BNDDDPBB_00445 and BNDDDPBB_03267 and BNDDDPBB_04595) or (BNDDDPBB_01319 and BNDDDPBB_03267 and BNDDDPBB_04595) or (BNDDDPBB_04537 and BNDDDPBB_03267 and BNDDDPBB_04595) | -
Murein polymerizing transglycosylase 2 (three linked units) | Two linked disacharide pentapeptide murein units (uncrosslinked, middle of chain) [periplasm] + undecaprenyldiphospho-N-acetyl-(N-acetylglucosaminyl)muramoyl-L-alanyl-D-gamma-glutamyl-meso-2,6-diaminopimeloyl-D-alanyl-D-alanine(4-) [cytosol] → hydron [cytosol] + Three linked disacharide pentapeptide murein units (uncrosslinked, middle of chain) [periplasm] + ditrans,polycis-undecaprenyl diphosphate(3-) [cytosol] | several | - | (BNDDDPBB_04537 and BNDDDPBB_03267 and BNDDDPBB_04595) or (BNDDDPBB_03267 and BNDDDPBB_04595 and BNDDDPBB_00606) or (BNDDDPBB_00445 and BNDDDPBB_03267 and BNDDDPBB_04595) or (BNDDDPBB_01319 and BNDDDPBB_03267 and BNDDDPBB_04595) | -
glucose transport via diffusion (extracellular to periplasm) | D-glucopyranose [extracellular space] ⇌ D-glucopyranose [periplasm] | several | - | BNDDDPBB_04417 or BNDDDPBB_03669 or BNDDDPBB_02499 or BNDDDPBB_01613 | -
Core oligosaccharide lipid A transport via ABC system (periplasm) | ATP(4-) [cytosol] + Core oligosaccharide lipid A [cytosol] + water [cytosol] → ADP(3-) [cytosol] + Core oligosaccharide lipid A [periplasm] + hydron [cytosol] + hydrogenphosphate [cytosol] | several | - | BNDDDPBB_03684 | -
Core oligosaccharide lipid A transport via ABC system (periplasm to extracellular) | ATP(4-) [cytosol] + Core oligosaccharide lipid A [periplasm] + water [cytosol] → ADP(3-) [cytosol] + Core oligosaccharide lipid A [extracellular space] + hydron [cytosol] + hydrogenphosphate [cytosol] | several | - | BNDDDPBB_04012 and BNDDDPBB_00614 and BNDDDPBB_04807 and BNDDDPBB_00613 and BNDDDPBB_00615 and BNDDDPBB_04628 and BNDDDPBB_04808 | -
Phosphatidylethanolamine transport via ABC system (n-C14:1, periplasm) | ATP(4-) [cytosol] + water [cytosol] + Phosphatidylethanolamine (ditetradec-7-enoyl, n-C14:1) [cytosol] → ADP(3-) [cytosol] + hydron [cytosol] + Phosphatidylethanolamine (ditetradec-7-enoyl, n-C14:1) [periplasm] + hydrogenphosphate [cytosol] | several | - | BNDDDPBB_03684 | -
Phosphatidylethanolamine transport via ABC system (n-C16:1, periplasm) | ATP(4-) [cytosol] + water [cytosol] + Phosphatidylethanolamine (dihexadec-9enoyl, n-C16:1) [cytosol] → ADP(3-) [cytosol] + hydron [cytosol] + Phosphatidylethanolamine (dihexadec-9enoyl, n-C16:1) [periplasm] + hydrogenphosphate [cytosol] | several | - | BNDDDPBB_03684 | -
Phosphatidylglycerol transport via ABC system (n-C14:0, periplasm) | ATP(4-) [cytosol] + water [cytosol] + Phosphatidylglycerol (ditetradecanoyl, n-C14:0) [cytosol] → ADP(3-) [cytosol] + hydron [cytosol] + Phosphatidylglycerol (ditetradecanoyl, n-C14:0) [periplasm] + hydrogenphosphate [cytosol] | several | - | BNDDDPBB_03684 | -
Phosphatidylglycerol transport via ABC system (n-C14:1, periplasm) | ATP(4-) [cytosol] + water [cytosol] + Phosphatidylglycerol (ditetradec-7-enoyl, n-C14:1) [cytosol] → ADP(3-) [cytosol] + hydron [cytosol] + Phosphatidylglycerol (ditetradec-7-enoyl, n-C14:1) [periplasm] + hydrogenphosphate [cytosol] | several | - | BNDDDPBB_03684 | -
Phosphatidylglycerol transport via ABC system (n-C18:0, periplasm) | ATP(4-) [cytosol] + water [cytosol] + Phosphatidylglycerol (dioctadecanoyl, n-C18:0) [cytosol] → ADP(3-) [cytosol] + hydron [cytosol] + Phosphatidylglycerol (dioctadecanoyl, n-C18:0) [periplasm] + hydrogenphosphate [cytosol] | several | - | BNDDDPBB_03684 | -
Phosphatidylglycerol transport via ABC system (n-C18:1, periplasm) | ATP(4-) [cytosol] + water [cytosol] + Phosphatidylglycerol (dioctadec-11-enoyl, n-C18:1) [cytosol] → ADP(3-) [cytosol] + hydron [cytosol] + Phosphatidylglycerol (dioctadec-11-enoyl, n-C18:1) [periplasm] + hydrogenphosphate [cytosol] | several | - | BNDDDPBB_03684 | -
Phosphatidylglycerophosphate transport via ABC system (n-C14:1, periplasm) | ATP(4-) [cytosol] + water [cytosol] + Phosphatidylglycerophosphate (ditetradec-7-enoyl, n-C14:1) [cytosol] → ADP(3-) [cytosol] + hydron [cytosol] + Phosphatidylglycerophosphate (ditetradec-7-enoyl, n-C14:1) [periplasm] + hydrogenphosphate [cytosol] | several | - | BNDDDPBB_03684 | -
Phosphatidylglycerophosphate transport via ABC system (n-C16:0, periplasm) | ATP(4-) [cytosol] + water [cytosol] + Phosphatidylglycerophosphate (dihexadecanoyl, n-C16:0) [cytosol] → ADP(3-) [cytosol] + hydron [cytosol] + Phosphatidylglycerophosphate (dihexadecanoyl, n-C16:0) [periplasm] + hydrogenphosphate [cytosol] | several | - | BNDDDPBB_03684 | -
Phosphatidylglycerophosphate transport via ABC system (n-C18:0, periplasm) | ATP(4-) [cytosol] + water [cytosol] + Phosphatidylglycerophosphate (dioctadecanoyl, n-C18:0) [cytosol] → ADP(3-) [cytosol] + hydron [cytosol] + Phosphatidylglycerophosphate (dioctadecanoyl, n-C18:0) [periplasm] + hydrogenphosphate [cytosol] | several | - | BNDDDPBB_03684 | -
Phosphatidylglycerol transport via ABC system (n-C12:0, periplasm) | ATP(4-) [cytosol] + water [cytosol] + Phosphatidylglycerol (didodecanoyl, n-C12:0) [cytosol] → ADP(3-) [cytosol] + hydron [cytosol] + Phosphatidylglycerol (didodecanoyl, n-C12:0) [periplasm] + hydrogenphosphate [cytosol] | several | - | BNDDDPBB_03684 | -
Phosphatidylethanolamine transport via ABC system (n-C14:0, periplasm) | ATP(4-) [cytosol] + water [cytosol] + Phosphatidylethanolamine (ditetradecanoyl, n-C14:0) [cytosol] → ADP(3-) [cytosol] + hydron [cytosol] + Phosphatidylethanolamine (ditetradecanoyl, n-C14:0) [periplasm] + hydrogenphosphate [cytosol] | several | - | BNDDDPBB_03684 | -
2-Acyl-sn-glycero-3-phosphoethanolamine (n-C14:1) transporter via facilitated diffusion (periplasm) | 2-Acyl-sn-glycero-3-phosphoethanolamine (n-C14:1) [periplasm] → 2-Acyl-sn-glycero-3-phosphoethanolamine (n-C14:1) [cytosol] | several | - | BNDDDPBB_00996 | -
2-Acyl-sn-glycero-3-phosphoethanolamine (n-C16:1) transporter via facilitated diffusion (periplasm) | 2-Acyl-sn-glycero-3-phosphoethanolamine (n-C16:1) [periplasm] → 2-Acyl-sn-glycero-3-phosphoethanolamine (n-C16:1) [cytosol] | several | - | BNDDDPBB_00996 | -
2-Acyl-sn-glycero-3-phosphatidate (n-C16:1) transporter via facilitated diffusion (periplasm) | 2-hexadec-9-enoyl-sn-glycerol 3-phosphate [periplasm] → 2-hexadec-9-enoyl-sn-glycerol 3-phosphate [cytosol] | several | - | BNDDDPBB_00996 | -
2-Acyl-sn-glycero-3-phosphatidate (n-C18:1) transporter via facilitated diffusion (periplasm) | 2-octadec-11-enoyl-sn-glycerol 3-phosphate [periplasm] → 2-octadec-11-enoyl-sn-glycerol 3-phosphate [cytosol] | several | - | BNDDDPBB_00996 | -
2-Acyl-sn-glycero-3-phosphoglycerol (n-C12:0) transporter via facilitated diffusion (periplasm) | 2-Acyl-sn-glycero-3-phosphoglycerol (n-C12:0) [periplasm] → 2-Acyl-sn-glycero-3-phosphoglycerol (n-C12:0) [cytosol] | several | - | BNDDDPBB_00996 | -
Phosphatidate transport via ABC system (n-C14:1, periplasm) | ATP(4-) [cytosol] + water [cytosol] + 1,2-ditetradec-7-enoyl-sn-glycerol 3-phosphate [cytosol] → ADP(3-) [cytosol] + hydron [cytosol] + 1,2-ditetradec-7-enoyl-sn-glycerol 3-phosphate [periplasm] + hydrogenphosphate [cytosol] | several | - | BNDDDPBB_03684 | -
Phosphatidate transport via ABC system (n-C16:1, periplasm) | ATP(4-) [cytosol] + water [cytosol] + 1,2-dihexadec-9-enoyl-sn-glycerol 3-phosphate [cytosol] → ADP(3-) [cytosol] + hydron [cytosol] + 1,2-dihexadec-9-enoyl-sn-glycerol 3-phosphate [periplasm] + hydrogenphosphate [cytosol] | several | - | BNDDDPBB_03684 | -
Phosphatidate transport via ABC system (n-C18:0, periplasm) | ATP(4-) [cytosol] + water [cytosol] + 1,2-dioctadecanoyl-sn-glycerol 3-phosphate [cytosol] → ADP(3-) [cytosol] + hydron [cytosol] + 1,2-dioctadecanoyl-sn-glycerol 3-phosphate [periplasm] + hydrogenphosphate [cytosol] | several | - | BNDDDPBB_03684 | -
Phosphatidylethanolamine transport via ABC system (n-C12:0, periplasm) | ATP(4-) [cytosol] + water [cytosol] + Phosphatidylethanolamine (didodecanoyl, n-C12:0) [cytosol] → ADP(3-) [cytosol] + hydron [cytosol] + Phosphatidylethanolamine (didodecanoyl, n-C12:0) [periplasm] + hydrogenphosphate [cytosol] | several | - | BNDDDPBB_03684 | -
DsbA protein reoxidation reaction (aerobic) | Periplasmic protein disulfide isomerase I (reduced) [periplasm] + ubiquinone-8 [cytosol] → Periplasmic protein disulfide isomerase I (oxidized) [periplasm] + ubiquinol-8 [cytosol] | several | - | BNDDDPBB_03046 and BNDDDPBB_05231 | -
Thiol:disulfide reductase (DsbC) | Protein disulfide isomerase II (oxidized) [periplasm] + Fused thiol:disulfide interchange protein (reduced) [cytosol] → Protein disulfide isomerase II (reduced) [periplasm] + Fused thiol:disulfide interchange protein (oxidized) [cytosol] | several | - | BNDDDPBB_00919 and BNDDDPBB_04929 | -
2-Acyl-sn-glycero-3-phosphoethanolamine (n-C18:1) transporter via facilitated diffusion (periplasm) | 2-Acyl-sn-glycero-3-phosphoethanolamine (n-C18:1) [periplasm] → 2-Acyl-sn-glycero-3-phosphoethanolamine (n-C18:1) [cytosol] | several | - | BNDDDPBB_00996 | -
2-Acyl-sn-glycero-3-phosphatidate (n-C14:0) transporter via facilitated diffusion (periplasm) | 2-tetradecanoyl-sn-glycerol 3-phosphate [periplasm] → 2-tetradecanoyl-sn-glycerol 3-phosphate [cytosol] | several | - | BNDDDPBB_00996 | -
2-Acyl-sn-glycero-3-phosphatidate (n-C16:0) transporter via facilitated diffusion (periplasm) | 2-hexadecanoyl-sn-glycerol 3-phosphate [periplasm] → 2-hexadecanoyl-sn-glycerol 3-phosphate [cytosol] | several | - | BNDDDPBB_00996 | -
2-Acyl-sn-glycero-3-phosphatidate (n-C18:0) transporter via facilitated diffusion (periplasm) | 2-octadecanoyl-sn-glycerol 3-phosphate [periplasm] → 2-octadecanoyl-sn-glycerol 3-phosphate [cytosol] | several | - | BNDDDPBB_00996 | -
2-Acyl-sn-glycero-3-phosphatidate (n-C14:1) transporter via facilitated diffusion (periplasm) | 2-tetradec-7-enoyl-sn-glycerol 3-phosphate [periplasm] → 2-tetradec-7-enoyl-sn-glycerol 3-phosphate [cytosol] | several | - | BNDDDPBB_00996 | -
Phosphatidylethanolamine transport via ABC system (n-C18:1, periplasm) | ATP(4-) [cytosol] + water [cytosol] + Phosphatidylethanolamine (dioctadec-11-enoyl, n-C18:1) [cytosol] → ADP(3-) [cytosol] + hydron [cytosol] + Phosphatidylethanolamine (dioctadec-11-enoyl, n-C18:1) [periplasm] + hydrogenphosphate [cytosol] | several | - | BNDDDPBB_03684 | -
Thiol:disulfide reductase (DsbG) | Fused thiol:disulfide interchange protein (reduced) [cytosol] + Periplasmic disulfide isomerase/thiol-disulphide oxidase (oxidized) [periplasm] → Fused thiol:disulfide interchange protein (oxidized) [cytosol] + Periplasmic disulfide isomerase/thiol-disulphide oxidase (reduced) [periplasm] | several | - | BNDDDPBB_04048 and BNDDDPBB_04929 | -
Arabinose modified core oligosaccharide lipid A transport via ABC system (periplasm to extracellular) | 4-Amino-4-deoxy-L-arabinose modified core oligosaccharide lipid A [periplasm] + ATP(4-) [cytosol] + water [cytosol] → 4-Amino-4-deoxy-L-arabinose modified core oligosaccharide lipid A [extracellular space] + ADP(3-) [cytosol] + hydron [cytosol] + hydrogenphosphate [cytosol] | several | - | BNDDDPBB_04807 and BNDDDPBB_04808 and BNDDDPBB_00615 and BNDDDPBB_00613 and BNDDDPBB_00614 and BNDDDPBB_04628 and BNDDDPBB_04012 | -
Enterobacterial common antigen (x4) core oligosaccharide lipid A transport via ABC system (periplasm to extracellular) | ATP(4-) [cytosol] + (enterobacterial common antigen)x4 core oligosaccharide lipid A [periplasm] + water [cytosol] → ADP(3-) [cytosol] + (enterobacterial common antigen)x4 core oligosaccharide lipid A [extracellular space] + hydron [cytosol] + hydrogenphosphate [cytosol] | several | - | BNDDDPBB_04807 and BNDDDPBB_04808 and BNDDDPBB_00615 and BNDDDPBB_00613 and BNDDDPBB_00614 and BNDDDPBB_04628 and BNDDDPBB_04012 | -
Core oligosaccharide lipid A diphosphate transport via ABC system (periplasm to extracellular) | ATP(4-) [cytosol] + Core oligosaccharide lipid A diphosphate [periplasm] + water [cytosol] → ADP(3-) [cytosol] + Core oligosaccharide lipid A diphosphate [extracellular space] + hydron [cytosol] + hydrogenphosphate [cytosol] | several | - | BNDDDPBB_04807 and BNDDDPBB_04808 and BNDDDPBB_00615 and BNDDDPBB_00613 and BNDDDPBB_00614 and BNDDDPBB_04628 and BNDDDPBB_04012 | -
23dhbsz3 Fe III transport via ABC system periplasm | ATP(4-) [cytosol] + 2-3-dihydroxybenzoylserine trimer-Fe-III [periplasm] + water [cytosol] → ADP(3-) [cytosol] + 2-3-dihydroxybenzoylserine trimer-Fe-III [cytosol] + hydron [cytosol] + hydrogenphosphate [cytosol] | several | - | BNDDDPBB_04065 and BNDDDPBB_04064 and BNDDDPBB_04063 and BNDDDPBB_04061 | -
FAD transporter, periplasm | Flavin adenine dinucleotide oxidized [cytosol] → Flavin adenine dinucleotide oxidized [periplasm] | several | - | BNDDDPBB_01931 | -
Transport of poly-?-1,6-N-acetyl-D-glucosamine (poly-?-1,6-N-acetyl-D-glucosamine synthase) | Poly-?-1,6-N-acetyl-D-glucosamine [cytosol] → Poly-?-1,6-N-acetyl-D-glucosamine [periplasm] | several | - | BNDDDPBB_03428 and BNDDDPBB_03427 | -
FAD transport, outer membrane | Flavin adenine dinucleotide oxidized [periplasm] ⇌ Flavin adenine dinucleotide oxidized [extracellular space] | several | - | BNDDDPBB_04417 or BNDDDPBB_01613 or BNDDDPBB_02499 or BNDDDPBB_03669 | -
1-O-methyl-Beta-D-glucuronate via diffusion (extracellular) | 1-O-methyl-Beta-D-glucuronate [extracellular space] ⇌ 1-O-methyl-Beta-D-glucuronate [periplasm] | several | - | BNDDDPBB_02499 or BNDDDPBB_04417 or BNDDDPBB_01613 or BNDDDPBB_03669 | -
FMN transporter, periplasm | FMN [cytosol] → FMN [periplasm] | several | - | BNDDDPBB_01931 | -
FMN transport, outer membrane | FMN [periplasm] ⇌ FMN [extracellular space] | several | - | BNDDDPBB_03669 or BNDDDPBB_04417 or BNDDDPBB_01613 or BNDDDPBB_02499 | -
manganese transport in via permease (no H+) | manganese(2+) [cytosol] → manganese(2+) [periplasm] | several | - | BNDDDPBB_02186 | -
O16 antigen (x4) core oligosaccharide lipid A transport via ABC system (periplasm to extracellular) | ATP(4-) [cytosol] + water [cytosol] + (O16 antigen)x4 core oligosaccharide lipid A [periplasm] → ADP(3-) [cytosol] + hydron [cytosol] + (O16 antigen)x4 core oligosaccharide lipid A [extracellular space] + hydrogenphosphate [cytosol] | several | - | BNDDDPBB_04807 and BNDDDPBB_04808 and BNDDDPBB_00615 and BNDDDPBB_00613 and BNDDDPBB_00614 and BNDDDPBB_04628 and BNDDDPBB_04012 | -
Phosphoethanolamine lipid A transport via ABC system (periplasm to extracellular) | ATP(4-) [cytosol] + Phosphoethanolamine KDO(2)-lipid (A) [periplasm] + water [cytosol] → ADP(3-) [cytosol] + Phosphoethanolamine KDO(2)-lipid (A) [extracellular space] + hydron [cytosol] + hydrogenphosphate [cytosol] | several | - | BNDDDPBB_04807 and BNDDDPBB_04808 and BNDDDPBB_00615 and BNDDDPBB_00613 and BNDDDPBB_00614 and BNDDDPBB_04628 and BNDDDPBB_04012 | -
O16 antigen (flippase, cytoplasm to periplasm) | O16 antigen undecaprenyl diphosphate [cytosol] → O16 antigen undecaprenyl diphosphate [periplasm] | several | - | GAP | -
Phosphoethanolamine lipid IVa transport via vector periplasm to extracellular | 1' Phosphoethanolamin lipidIVa [periplasm] → Periplasmic lipid A binding protein [periplasm] + 1' Phosphoethanolamin lipidIVa [extracellular space] | several | - | BNDDDPBB_02516 | -